Folate metabolism in Enterococcus faecalis SS 7
Subsystem of AGORA2 Enterococcus faecalis SS 7, a genome-scale metabolic model of Enterococcus faecalis SS 7, version 2.01. It holds 22 reactions and 15 genes.

1. 4-amino-4-deoxychorismate synthase, EC 2.6.1.85
   chorismate + L-glutamine → 4-amino-4-deoxychorismate + L-glutamate  (cytosol)
   MetaNetX MNXR30623

2. 4-aminobenzoate synthase, EC 4.1.3.38
   4-amino-4-deoxychorismate → 4-Aminobenzoate + H+ + Pyruvate  (cytosol)
   MetaNetX MNXR467

3. dihydropteroate synthase, EC 2.5.1.15
   2-Amino-4-hydroxy-6-hydroxymethyl-7,8-dihydropteridine + 4-Aminobenzoate → Dihydropteroate + H2O  (cytosol)
   Genes: WO3_RS17670
   MetaNetX MNXR1587

4. dihydrofolate synthase, EC 6.3.2.12
   ATP + Dihydropteroate + L-glutamate → ADP + 7,8-Dihydrofolate + H+ + phosphate  (cytosol)
   Genes: 1169298.3.2488_11_19.peg
   MetaNetX MNXR32670

5. dihydrofolate reductase, EC 1.5.1.3
   7,8-Dihydrofolate + NADP+ ⇌ Folate + NADPH  (cytosol)
   Genes: WO3_RS10695
   MetaNetX MNXR2269

6. Dihydrofolate Reductase, EC 1.5.1.3
   7,8-Dihydrofolate + H+ + NADPH ⇌ NADP+ + 5,6,7,8-Tetrahydrofolate  (cytosol)
   Genes: 1169298.3.1421_12.peg or 1169298.3.275_12.peg
   Rhea 15012; KEGG R00939; MetaNetX MNXR97401

7. TetrahydrofolateL-glutamate gamma-ligase (ADP-forming), EC 6.3.2.17
   ATP + L-glutamate + 5,6,7,8-Tetrahydrofolate → ADP + H+ + phosphate + Tetrahydrofolyl-[Glu](2)  (cytosol)
   Genes: 1169298.3.2488_11_19.peg
   MetaNetX MNXR82872

8. Formate-Tetrahydrofolate Ligase, EC 6.3.2.17
   ATP + Formate + 5,6,7,8-Tetrahydrofolate → 10-Formyltetrahydrofolate + ADP + phosphate  (cytosol)
   Genes: WO3_RS11425
   MetaNetX MNXR2319

9. Folylpolyglutamate Synthetase (10Fthf), EC 6.3.2.17
   10-Formyltetrahydrofolate + ATP + 4 L-glutamate → 10-formyltetrahydrofolate-[Glu](5) + ADP + 3 H2O + H+ + phosphate  (cytosol)
   Genes: WO3_RS16075 and WO3_RS16075
   MetaNetX MNXR81305

10. Methenyltetrahydrofolate Cyclohydrolase, EC 3.5.4.9
   H2O + 5,10-Methenyltetrahydrofolate ⇌ 10-Formyltetrahydrofolate + H+  (cytosol)
   Genes: WO3_RS11425 or (WO3_RS07970 and WO3_RS07970)
   Rhea 23703; KEGG R01655; MetaNetX MNXR101748

11. dihydropteroate synthase, EC 2.5.1.15
   2-Amino-4-hydroxy-6-hydroxymethyl-7,8-dihydropteridine diphosphate + 4-Aminobenzoate → Dihydropteroate + Diphosphate  (cytosol)
   Genes: 1169298.3.2810.peg
   MetaNetX MNXR69004

12. alkaline phosphatase (Dihydroneopterin), EC 3.1.3.1
   7,8-dihydroneopterin 3-triphosphate(4-) + 3 H2O → Dihydroneopterin + 2 H+ + 3 phosphate  (cytosol)
   Genes: WO3_RS16200
   MetaNetX MNXR603

13. dihydroneopterin aldolase, EC 4.1.2.25
   Dihydroneopterin → 2-Amino-4-hydroxy-6-hydroxymethyl-7,8-dihydropteridine + glycolaldehyde  (cytosol)
   Genes: 1169298.3.2814_7.peg
   MetaNetX MNXR1567

14. 2-amino-4-hydroxy-6-hydroxymethyldihydropteridine diphosphokinase, EC 2.7.6.3
   2-Amino-4-hydroxy-6-hydroxymethyl-7,8-dihydropteridine + ATP → 2-Amino-4-hydroxy-6-hydroxymethyl-7,8-dihydropteridine diphosphate + AMP + H+  (cytosol)
   Genes: 1169298.3.2813.peg
   MetaNetX MNXR55638

15. Meso-diaminopimelate D-dehydrogenase, EC 1.4.1.16
   meso-2,6-Diaminoheptanedioate + H2O + NADP+ ⇌ H+ + L-2-Amino-6-oxopimelate + NADPH + Ammonium  (cytosol)
   Genes: 1169298.3.1347.peg
   MetaNetX MNXR93769

16. 5-Formethyltetrahydrofolate Cyclo-Ligase, EC 6.3.3.2
   5-formyltetrahydrofolate(2-) + ATP → ADP + 5,10-Methenyltetrahydrofolate + phosphate  (cytosol)
   Genes: WO3_RS15370
   Rhea 10491; KEGG R02301; MetaNetX MNXR99668

17. Methylenetetrahydrofolate Dehydrogenase (NADP), EC 1.5.1.5
   5,10-Methylenetetrahydrofolate + NADP+ ⇌ 5,10-Methenyltetrahydrofolate + NADPH  (cytosol)
   Genes: WO3_RS07970 and WO3_RS07970
   Rhea 22815; KEGG R01220; MetaNetX MNXR101749

18. methylenetetrahydrofolate reductase NADPH2, EC 1.5.1.20
   5-Methyltetrahydrofolate + NADP+ ⇌ 2 H+ + 5,10-Methylenetetrahydrofolate + NADPH  (cytosol)
   MetaNetX MNXR3645

19. GTP 7, 8-8, 9-Dihydrolase, EC 3.5.4.16
   GTP + H2O → Formamidopyrimidine nucleoside triphosphate  (cytosol)
   Genes: WO3_RS17680
   MetaNetX MNXR2834

20. Formamidopyrimidine Nucleoside Triphosphate 7, 8-8, 9-Dihydrolase, EC 3.5.4.16
   Formamidopyrimidine nucleoside triphosphate + H2O → 2,5-Diaminopyrimidine nucleoside triphosphate + Formate + H+  (cytosol)
   Genes: WO3_RS17680
   MetaNetX MNXR85297

21. GTP 7, 8-8, 9-Dihydrolase, EC 3.5.4.16
   2,5-Diaminopyrimidine nucleoside triphosphate → 2,5-Diamino-6-(5-triphosphoryl-3,4-trihydroxy-2-oxopentyl)- amino-4-oxopyrimidine  (cytosol)
   Genes: WO3_RS17680
   MetaNetX MNXR74388

22. 2-Amino-4-Hydroxy-6- (Erythro-1, 2, 3-Trihydroxypropyl) Dihydropteridine Triphosphate 7, 8-8, 9-Dihydrolase, EC 3.5.4.16
   7,8-dihydroneopterin 3-triphosphate(4-) + H2O → 2,5-Diamino-6-(5-triphosphoryl-3,4-trihydroxy-2-oxopentyl)- amino-4-oxopyrimidine  (cytosol)
   Genes: WO3_RS17680
   MetaNetX MNXR74304

Genes: WO3_RS16200, 1169298.3.1347.peg, WO3_RS10695, 1169298.3.1421_12.peg, 1169298.3.275_12.peg, 1169298.3.2488_11_19.peg, 1169298.3.2814_7.peg, WO3_RS17670, 1169298.3.2810.peg, WO3_RS16075, WO3_RS15370, WO3_RS11425, 1169298.3.2813.peg, WO3_RS07970, WO3_RS17680